One subsystem of Path2Models BMID000000140973, a genome-scale metabolic model of Allochromatium vinosum (strain ATCC 17899 / DSM 180 / NBRC 103801 / D): 30 reactions and 44 genes.
The model assigns no subsystems; reactions are grouped by the KEGG pathway of their KEGG reaction, so a group may be only a fragment of its pathway. Arrows are two-way because the pipeline did not curate directions.

- ATP + L-aspartate(1-) <=> 4-phosphonato-L-aspartic acid(2-) + ADP in the intracellular. ATP:L-aspartate 4-phosphotransferase (EC 2.7.2.4), encoded by Alvin_1101 or MetaCyc_GCJK_1117_MONOMER. KEGG R00480.
- H(+) + 4-phosphonato-L-aspartic acid(2-) + NADPH <=> L-aspartate 4-semialdehyde + NADP(+) + phosphate in the intracellular. L-Aspartate-4-semialdehyde:NADP+ oxidoreductase (phosphorylating) (EC 1.2.1.11), encoded by Alvin_1605 or MetaCyc_GCJK_1630_MONOMER. KEGG R02291.
- H(+) + NADH(2-) + L-aspartate 4-semialdehyde <=> L-homoserine zwitterion + NAD(+) in the intracellular. L-Homoserine:NAD+ oxidoreductase (EC 1.1.1.3), encoded by Alvin_2123. KEGG R01773.
- H(+) + L-aspartate 4-semialdehyde + NADPH <=> L-homoserine zwitterion + NADP(+) in the intracellular. L-homoserine:NADP+ oxidoreductase (EC 1.1.1.3), encoded by Alvin_2123 or MetaCyc_GCJK_2166_MONOMER. KEGG R01775.
- H(+) + O-phosphonato-L-homoserine(2-) + ADP <=> ATP + L-homoserine zwitterion in the intracellular. ATP:L-homoserine O-phosphotransferase (EC 2.7.1.39), no gene assigned. KEGG R01771.
- H(+) + 3-hydroxypyruvate + NADPH <=> D-glycerate + NADP(+) in the intracellular. D-Glycerate:NADP+ 2-oxidoreductase (EC 1.1.1.79, 1.1.1.81, 1.1.1.92), encoded by Alvin_0475. KEGG R01392.
- H(+) + NADH(2-) + 3-hydroxypyruvate <=> D-glycerate + NAD(+) in the intracellular. D-Glycerate:NAD+ 2-oxidoreductase (EC 1.1.1.26, 1.1.1.29, 1.1.1.79, 1.1.1.81), encoded by Alvin_0475. KEGG R01388.
- H(+) + NADH(2-) + 3-phospho-hydroxypyruvate <=> 3-phospho-D-glycerate + NAD(+) in the intracellular. 3-Phospho-D-glycerate:NAD+ 2-oxidoreductase (EC 1.1.1.95), encoded by Alvin_2085 or MetaCyc_GCJK_2128_MONOMER. KEGG R01513.
- 3-phospho-D-glycerate <=> 2-phospho-D-glycerate in the intracellular. 2-Phospho-D-glycerate 2,3-phosphomutase (EC 5.4.2.1, 5.4.2.4), encoded by Alvin_1552 or Alvin_2702 or MetaCyc_GCJK_861_MONOMER or MetaCyc_GCJK_1340_MONOMER or MetaCyc_GCJK_2763_MONOMER or MetaCyc_GCJK_1575_MONOMER. KEGG R01518.
- H(+) + NADH(2-) + lipoylprotein <=> dihydrolipoylprotein + NAD(+) in the intracellular. dihydrolipoylprotein:NAD+ oxidoreductase (EC 1.8.1.4), encoded by Alvin_0803. KEGG R03815.
- NH4(+) + dihydrolipoylprotein + (6R)-5,10-methylenetetrahydrofolate <=> (6S)-5,6,7,8-tetrahydrofolate + S(8)-aminomethyldihydrolipoylprotein in the intracellular. S-aminomethyldihydrolipoylprotein:(6S)-tetrahydrofolate aminomethyltransferase (ammonia-forming) (EC 2.1.2.10), encoded by Alvin_0915 or Alvin_1774. KEGG R04125.
- CO(2) + S(8)-aminomethyldihydrolipoylprotein <=> glycine + lipoylprotein in the intracellular. glycine:lipoylprotein oxidoreductase (decarboxylating and acceptor-aminomethylating) (EC 1.4.4.2), encoded by Alvin_0911 or Alvin_0913. KEGG R03425.
- L-serine + glyoxylate <=> glycine + 3-hydroxypyruvate in the intracellular. L-Serine:glyoxylate aminotransferase (EC 2.6.1.45), encoded by Alvin_0550 or Alvin_1774. KEGG R00588.
- (6R)-5,10-methylenetetrahydrofolate + H2O + glycine <=> L-serine + (6S)-5,6,7,8-tetrahydrofolate in the intracellular. 5,10-Methylenetetrahydrofolate:glycine hydroxymethyltransferase (EC 2.1.2.1), encoded by Alvin_1774 or Alvin_0915 or MetaCyc_GCJK_1807_MONOMER. KEGG R00945.
- pyruvate + L-serine <=> L-alanine zwitterion + 3-hydroxypyruvate in the intracellular. L-Serine:pyruvate aminotransferase (EC 2.6.1.51), encoded by Alvin_0550 or MetaCyc_GCJK_561_MONOMER. KEGG R00585.
- H2O + O-phospho-L-serine <=> L-serine + phosphate in the intracellular. O-phospho-L-serine phosphohydrolase (EC 3.1.3.2, 3.1.3.26, 3.1.3.3, 3.1.3.8), encoded by Alvin_2518 or MetaCyc_GCJK_2573_MONOMER. KEGG R00582.
- NH4(+) + pyruvate <=> L-serine in the intracellular. L-serine ammonia-lyase (EC 4.2.1.13, 4.3.1.15, 4.3.1.17, 4.3.1.19), encoded by Alvin_2212. KEGG R00220.
- H(+) + CMP + 3-sn-phosphatidyl-L-serine <=> a CDP-diacylglycerol + L-serine in the intracellular. CDP-diacylglycerol:L-serine 3-phosphatidyltransferase (EC 2.7.8.8), encoded by Alvin_1863 or MetaCyc_GCJK_1900_MONOMER. KEGG R01800.
- H2O + D-glyceraldehyde 3-phosphate + L-tryptophan zwitterion <=> L-serine + (1S,2R)-1-C-(indol-3-yl)glycerol 3-phosphate(2-) in the intracellular. L-serine hydro-lyase [adding 1-C-(indol-3-yl)glycerol 3-phosphate; L-tryptophan and glyceraldehyde-3-phosphate-forming] (EC 4.2.1.20), encoded by Alvin_0635 or Alvin_1600 or Alvin_1601 or MetaCyc_GCJK_1626_MONOMER or MetaCyc_GCJK_646_MONOMER or MetaCyc_GCJK_1625_MONOMER. KEGG R02722.
- H2O + L-cystathionine dizwitterion <=> homocysteine zwitterion + L-serine in the intracellular. L-serine hydro-lyase (adding homocysteine; L-cystathionine-forming) (EC 4.2.1.22), encoded by MetaCyc_GCJK_2273_MONOMER. KEGG R01290.
- homocysteine zwitterion + betaine <=> N,N-dimethylglycine zwitterion + L-methionine zwitterion in the intracellular. Trimethylaminoacetate:L-homosysteine S-methyltransferase (EC 2.1.1.5), encoded by Alvin_1622 or Alvin_2262. KEGG R02821.
- 2-oxoglutarate + glycine <=> glyoxylate + L-glutamate in the intracellular. Glycine:2-oxoglutarate aminotransferase (EC 2.6.1.4, 2.6.1.44), encoded by Alvin_0550. KEGG R00372.
- 2-oxoglutarate + O-phospho-L-serine <=> 3-phospho-hydroxypyruvate + L-glutamate in the intracellular. 3-Phosphoserine:2-oxoglutarate aminotransferase (EC 2.6.1.52), encoded by Alvin_1956 or Alvin_1986 or MetaCyc_GCJK_1993_MONOMER or MetaCyc_GCJK_2023_MONOMER. KEGG R04173.
- H2O + 2 ferricytochrome c + glycine <=> 2 H(+) + NH4(+) + 2 ferrocytochrome c + glyoxylate in the intracellular. Glycine:ferricytochrome-c oxidoreductase (deaminating) (EC 1.4.2.1), encoded by Alvin_0550. KEGG R00364.
- H2O + glycine + dioxygen <=> NH4(+) + hydrogen peroxide + glyoxylate in the intracellular. glycine:oxygen oxidoreductase (deaminating) (EC 1.4.3.19, 1.4.3.3), encoded by Alvin_0550. KEGG R00366.
- NH4(+) + 2-oxobutanoate <=> L-threonine zwitterion in the intracellular. L-threonine ammonia-lyase (2-oxobutanoate-forming) (EC 4.3.1.19), encoded by Alvin_2212 or MetaCyc_GCJK_2257_MONOMER. KEGG R00996.
- O-phosphonato-L-homoserine(2-) + H2O <=> L-threonine zwitterion + phosphate in the intracellular. O-phospho-L-homoserine phosphate-lyase (adding water;L-threonine-forming) (EC 4.2.3.1, 4.2.99.2), encoded by Alvin_2960 or MetaCyc_GCJK_3025_MONOMER. KEGG R01466.
- 2 H(+) + NADH(2-) + L-2-amino-3-oxobutanoate <=> L-threonine zwitterion + NAD(+) in the intracellular. L-threonine:NAD+ oxidoreductase (EC 1.1.1.103), no gene assigned. KEGG R01465.
- H2O + L-cystathionine dizwitterion <=> NH4(+) + 2-oxobutanoate + L-cysteine zwitterion in the intracellular. L-cystathionine cysteine-lyase (deaminating; 2-oxobutanoate-forming) (EC 4.4.1.1), encoded by MetaCyc_GCJK_2273_MONOMER. KEGG R01001.
- NH4(+) + hydrogen peroxide + methylglyoxal <=> ammonioacetone + H2O + dioxygen in the intracellular. aminoacetone:oxygen oxidoreductase(deaminating) (EC 1.4.3.21, 1.4.3.4), no gene assigned. KEGG R02529.

Genes: Alvin_1552, Alvin_2702, MetaCyc_GCJK_861_MONOMER, MetaCyc_GCJK_1340_MONOMER, MetaCyc_GCJK_2763_MONOMER, MetaCyc_GCJK_1575_MONOMER, Alvin_0550, Alvin_1774, MetaCyc_GCJK_561_MONOMER, Alvin_2085, MetaCyc_GCJK_2128_MONOMER, Alvin_1101, MetaCyc_GCJK_1117_MONOMER, Alvin_1956, Alvin_1986, MetaCyc_GCJK_1993_MONOMER, MetaCyc_GCJK_2023_MONOMER, Alvin_2518, MetaCyc_GCJK_2573_MONOMER, Alvin_0915, MetaCyc_GCJK_1807_MONOMER, Alvin_2212, MetaCyc_GCJK_2257_MONOMER, Alvin_2960, MetaCyc_GCJK_3025_MONOMER, Alvin_1605, MetaCyc_GCJK_1630_MONOMER, Alvin_0911, Alvin_0913, Alvin_2123, MetaCyc_GCJK_2166_MONOMER, Alvin_0475, Alvin_0803, Alvin_1863, MetaCyc_GCJK_1900_MONOMER, Alvin_0635, Alvin_1600, Alvin_1601, MetaCyc_GCJK_1626_MONOMER, MetaCyc_GCJK_646_MONOMER, MetaCyc_GCJK_1625_MONOMER, Alvin_1622, Alvin_2262, MetaCyc_GCJK_2273_MONOMER

Subsystem: Glycine, serine and threonine metabolism